1496.2358.PATRIC.KEGGprot.bhi (csbl/cdifficile_diet_interactions): Fatty Acid Degradation
Organism: an organism or community that the file does not name
8 reactions and 17 genes.
The model file names no subsystems; reactions are grouped by the subsystem or pathway that their identifiers have in BiGG, VMH, KEGG or MetaCyc, so a group may be only a fragment of its pathway.
Gene identifiers with a prefix, such as cdf:CD630_26760, appear to be sequence matches in KEGG and can belong to other species.

- 2 Acetyl-CoA <=> Acetoacetyl-CoA + CoA in the cytosol. Acetyl-Coa C-Acyltransferase, Putative / 3-Ketoacyl-Coa Thiolase, Putative (EC 2.3.1.9), encoded by cdf:CD630_26760 or cdf:CD630_29700 or cdf:CD630_10590.
- 1-Alcohol + NAD <=> RCHO + NADH + H+ in the cytosol. primary_alcohol:NAD+ oxidoreductase (EC 1.1.1.1, 1.1.1.71), encoded by toc:Toce_0214 or cdf:CD630_03340 or pdc:CDIF630_03250 or pdc:CDIF630_03291 or phy:AJ81_06075.
- H2O + NAD + RCHO <=> Fatty acid + NADH + 2 H+ in the cytosol. Aldehyde:NAD+ oxidoreductase (EC 1.2.1.3, 1.2.1.5), encoded by cdf:CD630_22060.
- FAD + Butyryl-CoA <=> FADH2 + Crotonyl-CoA in the cytosol. Butanoyl-CoA:oxygen 2-oxidoreductase (EC 1.3.3.6, 1.3.8.1, 1.3.99.-), encoded by ctc:CTC_01387 or nth:Nther_1881 or acac:EYQ97_00785 or cdf:CD630_10540 or psyt:DSAG12_01122 or fnu:FN1424.
- Crotonyl-CoA + H2O <=> (S)-3-Hydroxybutyryl-CoA in the cytosol. Probable Enoyl-Coa Hydratase/Isomerase (EC 4.2.1.-, 4.2.1.17, 4.2.1.55), encoded by cdc:CD196_0934 or pdc:CDIF630_00919.
- (2E)-Dodecenoyl-CoA + FADH2 => Lauroyl-CoA + FAD in the cytosol. Lauroyl-CoA:(acceptor) 2,3-oxidoreductase (EC 1.3.3.6, 1.3.99.-, 1.3.99.13), encoded by psyt:DSAG12_01122.
- (2E)-Octenoyl-CoA + FADH2 => Octanoyl-CoA + FAD in the cytosol. Octanoyl-CoA:oxygen 2-oxidoreductase (EC 1.3.3.6, 1.3.99.-, 1.3.99.13), encoded by psyt:DSAG12_01122.
- (2E)-Decenoyl-CoA + FADH2 => Decanoyl-CoA + FAD in the cytosol. Decanoyl-CoA:(acceptor) 2,3-oxidoreductase (EC 1.3.3.6, 1.3.99.-, 1.3.99.13), encoded by psyt:DSAG12_01122.

Genes: cdc:CD196_0934, pdc:CDIF630_00919, cdf:CD630_26760, cdf:CD630_29700, cdf:CD630_10590, toc:Toce_0214, cdf:CD630_03340, pdc:CDIF630_03250, pdc:CDIF630_03291, phy:AJ81_06075, ctc:CTC_01387, nth:Nther_1881, acac:EYQ97_00785, cdf:CD630_10540, psyt:DSAG12_01122, fnu:FN1424, cdf:CD630_22060